# Exopolysaccharide biosynthesis - Bacillus cereus B4264
KEGG pathway bcb00543
Organism: Bacillus cereus B4264 (Prokaryotes > Bacteria > Bacilli > Bacillus)
Projected from a reference pathway through KEGG orthologs, so not all of it need apply to this organism.
Class: Metabolism > Glycan biosynthesis and metabolism

Genes:
BCB4264_A5322: glycosyltransferase, group 4 family [K02851; EC 2.7.8.33, 2.7.8.35]
BCB4264_A5557: AlgI [K19294]
cysE (BCB4264_A0109): serine O-acetyltransferase [K00640; EC 2.3.1.30]
